Path2Models BMID000000141139: Ubiquinone and other terpenoid-quinone biosynthesis
Organism: Stenotrophomonas maltophilia (strain R551-3)
23 reactions and 24 genes.
The model assigns no subsystems; reactions are grouped by the KEGG pathway of their KEGG reaction, so a group may be only a fragment of its pathway. Arrows are two-way because the pipeline did not curate directions.

- H(+) + 2-methoxy-6-(all-trans-octaprenyl)phenol + S-adenosyl-L-homocysteine <-> S-adenosyl-L-methionine + 3-(all-trans-octaprenyl)benzene-1,2-diol in the intracellular. S-adenosyl-L-methionine:3-(all-trans-octaprenyl)benzene-1,2-diol 2-O-methyltransferase (EC 2.1.1.222, 2.1.1.64), encoded by Smal_2740 or MetaCyc_GH1H_423_MONOMER or MetaCyc_GH1H_2803_MONOMER or MetaCyc_GH1H_2947_MONOMER or MetaCyc_GH1H_3072_MONOMER.
- 3-(all-trans-octaprenyl)benzene-1,2-diol + H2O + NADP(+) <-> H(+) + 2-octaprenylphenol + dioxygen + NADPH in the intracellular. R04987 (EC 1.14.13.-), encoded by Smal_0175 or Smal_1474 or MetaCyc_GH1H_1520_MONOMER.
- H(+) + 4-hydroxy-3-octaprenylbenzoate <-> CO(2) + 2-octaprenylphenol in the intracellular. 3-octaprenyl-4-hydroxybenzoate carboxy-lyase (EC 4.1.1.-), no gene assigned.
- CO(2) + homogentisate <-> 3-(4-hydroxyphenyl)pyruvate + dioxygen in the intracellular. 4-Hydroxyphenylpyruvate:oxygen oxidoreductase (hydroxylating,decarboxylating) (EC 1.13.11.27), encoded by Smal_3739 or MetaCyc_GH1H_3817_MONOMER.
- 2-oxoglutarate + L-tyrosine zwitterion <-> 3-(4-hydroxyphenyl)pyruvate + L-glutamate in the intracellular. L-tyrosine:2-oxoglutarate aminotransferase (EC 2.6.1.1, 2.6.1.5, 2.6.1.57, 2.6.1.9), encoded by Smal_1758 or Smal_2584 or Smal_0021 or MetaCyc_GH1H_21_MONOMER.
- H2O + NADP(+) + 2-Polyprenyl-6-hydroxyphenol <-> H(+) + dioxygen + 2-Polyprenylphenol + NADPH in the intracellular. 2-polyprenylphenol,NADPH:oxygen oxidoreductase (6-hydroxylating), encoded by Smal_0175 or Smal_1474.
- H2O + NADP(+) + 2-Polyprenyl-3-methyl-5-hydroxy-6-methoxy-1,4-benzoquinone <-> H(+) + dioxygen + NADPH + 2-Polyprenyl-3-methyl-6-methoxy-1,4-benzoquinone in the intracellular. R08775 (EC 1.14.13.-), encoded by Smal_3712 or Smal_0676.
- S-adenosyl-L-homocysteine + 2-Polyprenyl-3-methyl-6-methoxy-1,4-benzoquinone <-> S-adenosyl-L-methionine + 2-Polyprenyl-6-methoxy-1,4-benzoquinone in the intracellular. R08774 (EC 2.1.1.201), encoded by Smal_3460.
- H2O + 2-Polyprenyl-6-methoxy-1,4-benzoquinone <-> dioxygen + 2-Polyprenyl-6-methoxyphenol in the intracellular. R08773 (EC 1.14.13.-), encoded by Smal_0675.
- H(+) + S-adenosyl-L-homocysteine + 2-Polyprenyl-6-methoxyphenol <-> S-adenosyl-L-methionine + 2-Polyprenyl-6-hydroxyphenol in the intracellular. S-adenosyl-L-methionine:3-polyprenylcatechol 1-O-methyltransferase (EC 2.1.1.222), encoded by Smal_2740.
- S-adenosyl-L-homocysteine + Ubiquinone <-> S-adenosyl-L-methionine + 2-Polyprenyl-3-methyl-5-hydroxy-6-methoxy-1,4-benzoquinone in the intracellular. R08781 (EC 2.1.1.114, 2.1.1.64), encoded by Smal_2740.
- H(+) + S-adenosyl-L-homocysteine + Ubiquinone-8 <-> S-adenosyl-L-methionine + 5-hydroxy-6-methoxy-3-methyl-2-octaprenyl-1,4-benzoquinone in the intracellular. R05614 (EC 2.1.1.64), encoded by Smal_2740.
- H2O + NADP(+) + 5-hydroxy-6-methoxy-3-methyl-2-octaprenyl-1,4-benzoquinone <-> H(+) + dioxygen + NADPH + 2-Octaprenyl-3-methyl-6-methoxy-1,4-benzoquinone in the intracellular. 2-Octaprenyl-3-methyl-6-methoxy-1,4-benzoquinone ,NADPH2:oxygen oxidoreductase (EC 1.14.13.-), encoded by Smal_0676.
- H(+) + S-adenosyl-L-homocysteine + 2-Octaprenyl-3-methyl-6-methoxy-1,4-benzoquinone <-> S-adenosyl-L-methionine + 6-methoxy-2-octaprenyl-1,4-benzoquinone in the intracellular. methyltransferase (EC 2.1.1.163, 2.1.1.201), encoded by Smal_3460.
- 2-methoxy-6-(all-trans-octaprenyl)phenol + dioxygen + NADPH <-> 6-methoxy-2-octaprenyl-1,4-benzoquinone + H2O + NADP(+) in the intracellular. R04989 (EC 1.14.13.-), encoded by Smal_0675.
- H(+) + H2O + NADP(+) + 2-Hexaprenyl-3-methyl-5-hydroxy-6-methoxy-1,4-benzoquinone <-> H(+) + dioxygen + NADPH + 2-Hexaprenyl-3-methyl-6-methoxy-1,4-benzoquinone in the intracellular. R04984 (EC 1.14.13.-), encoded by Smal_3712.
- H(+) + Phylloquinone + S-adenosyl-L-homocysteine <-> S-adenosyl-L-methionine + demethylphylloquinone in the intracellular. R06859 (EC 2.1.1.163), encoded by Smal_3460.
- H(+) + S-adenosyl-L-homocysteine + Menaquinone <-> S-adenosyl-L-methionine + 2-Demethylmenaquinone in the intracellular. S-adenosyl-L-methione:demethylmenaquinone methyltransferase (EC 2.1.1.163), encoded by Smal_3460.
- chorismate(2-) <-> isochorismate(2-) in the intracellular. chorismate hydroxymutase (EC 5.4.4.2, 5.4.99.6), encoded by Smal_2276 or MetaCyc_GH1H_2330_MONOMER.
- H(+) + NADH(2-) + Menaquinone <-> NAD(+) + Menaquinol in the intracellular. NADH:menaquinone oxidoreductase (EC 1.6.5.2), encoded by Smal_2429 or Smal_3642.
- H(+) + NADH(2-) + Phylloquinone <-> phyllohydroquinone + NAD(+) in the intracellular. NADH:phylloquinone oxidoreductase (EC 1.6.5.2), encoded by Smal_2429 or Smal_3642.
- H(+) + diphosphate(3-) + 4-Hydroxy-3-polyprenylbenzoate <-> 4-hydroxybenzoate + all-trans-Polyprenyl diphosphate in the intracellular. Polyisopentenylpyrolinate:4-hydroxybenzoate nonaprenyltransferase (EC 2.5.1.-, 2.5.1.39), encoded by Smal_3808.
- 4-hydroxybenzoate + all-trans-Octaprenyl diphosphate <-> diphosphate(3-) + 4-hydroxy-3-octaprenylbenzoate in the intracellular. all-trans-octaprenyl-diphosphate:4-hydroxybenzoate 3-octaprenyltransferase (EC 2.5.1.-, 2.5.1.39), encoded by Smal_3808 or MetaCyc_GH1H_3886_MONOMER.

Genes: Smal_2740, MetaCyc_GH1H_423_MONOMER, MetaCyc_GH1H_2803_MONOMER, MetaCyc_GH1H_2947_MONOMER, MetaCyc_GH1H_3072_MONOMER, Smal_0175, Smal_1474, MetaCyc_GH1H_1520_MONOMER, Smal_2276, MetaCyc_GH1H_2330_MONOMER, Smal_3739, MetaCyc_GH1H_3817_MONOMER, Smal_3808, MetaCyc_GH1H_3886_MONOMER, Smal_3460, Smal_3712, Smal_0676, Smal_0675, Smal_2429, Smal_3642, Smal_1758, Smal_2584, Smal_0021, MetaCyc_GH1H_21_MONOMER